Exchange and demand reactions in Veillonella magna (metagenomic species pangenome msp_0968c)
Subsystem of Gut microbiome atlas model msp_0968c, a genome-scale metabolic model of Veillonella magna (metagenomic species pangenome msp_0968c). It holds 130 reactions.

Boundary reactions, boundary, both ways: Cl-; Cu2+; Mg; Ca2+; H2O; H2; Fe2+; fe3; L-Alanine; L-Arginine; L-Asparagine; L-Aspartate; L-Cysteine; L-Glutamate; L-Glutamine; L-Histidine; L-Isoleucine; L-Leucine; L-Lysine; L-Methionine; L-Phenylalanine; L-Threonine; L-Tryptophan; L-Tyrosine; L-Valine; Glycine; L-Proline; Mn2+; Co2+; Folate; H+; Zn2+; L-Serine.

Boundary reactions, boundary, closed by default: Sulfate; Nitrite; O2; BIOT; Cytidine; Cytosine; D-Alanine; Deoxyguanosine; Deoxyinosine; Deoxyuridine; D-Serine; Glycerol; GSH; Guanine; Homocysteine; L-Inositol; Ornithine; PPi; XAN; 5'-Deoxyadenosine; BET; Calomide; Cbl; Citrate; Cys-Gly; Glycolaldehyde; Methanol; N-Acetyl-D-glucosamine; PM; Putrescine; Salicin; Spermidine; Taurine; Thiamin; TRHL; Ursin; Oxidized glutathione; Adenine; Nicotinamide; D-Glutamate; N-Acetyl-D-mannosamine; Siroheme; Menaquinone 7; 2-Demethylmenaquinone 8; Menaquinone 8; Ubiquinone-8; ABEE; Nicotinamide ribonucleotide; 1,2-Diacyl-sn-glycerol dioctadecanoyl; D-Fructose; L-Fucose; Amylose; H2O2; NO; Sulfite.

Boundary reactions, boundary, leaves the system: NH3; Biomass; D-Lactate; Ethanol; Formate; L-Lactate; Propionate; CO2; Acetate; Succinate; (S,S)-2,3-Butanediol; H2S; Acetaldehyde; Acetoacetate; Formaldehyde; Fumarate; indol; Isovaleric acid.

Boundary reactions, boundary, enters the system: Phosphate; D-Glucose; Adenosine; AMP; Deoxyadenosine; Deoxycytidine; D-Ribose; Heme; HYXN; Inosine; LACT; Maltose; Niacin; Pyridoxal; Riboflavin; Sucrose; Thymidine; Thyminose; Uracil; Uridine; Nitrate; PAN; beta D-Galactose; Starch.